Arachidonic acid metabolism in Homo sapiens
Subsystem of blankName (QuantitativeBiology/ai-hackathon-humangem), a genome-scale metabolic model of Homo sapiens. It holds 138 reactions and 107 genes.

reaction | equation | compartment | EC | gene rule | PMID
MAR00931 | arachidonate + H+ + NADPH + O2 → 7-HETE + H2O + NADP+ | cytosol | 1.14.14.1 | CYP3A43 or CYP2D6 or CYP3A5 or CYP2C18 or CYP2E1 or CYP2J2 or CYP19A1 or CYP1B1 or CYP2C9 or CYP2C8 or CYP1A1 or CYP1A2 or CYP4B1 or CYP2U1 or CYP3A4 or CYP3A7 or CYP2C19 or CYP2S1 or CYP4F11 or CYP4Z1 or CYP4F12 or CYP4X1 or CYP4F8 or CYP2B6 or CYP2F1 or CYP2A13 or CYP2A7 or CYP2A6 | -
MAR00932 | arachidonate + H+ + NADPH + O2 → 8-HETE + H2O + NADP+ | cytosol | 1.14.14.1 | CYP3A43 or CYP2D6 or CYP3A5 or CYP2C18 or CYP2E1 or CYP2J2 or CYP19A1 or CYP1B1 or CYP2C9 or CYP2C8 or CYP1A1 or CYP1A2 or CYP4B1 or CYP2U1 or CYP3A4 or CYP3A7 or CYP2C19 or CYP2S1 or CYP4F11 or CYP4Z1 or CYP4F12 or CYP4X1 or CYP4F8 or CYP2B6 or CYP2F1 or CYP2A13 or CYP2A7 or CYP2A6 | -
MAR00933 | arachidonate + H+ + NADPH + O2 → 9-HETE + H2O + NADP+ | cytosol | 1.14.14.1 | CYP3A43 or CYP2D6 or CYP3A5 or CYP2C18 or CYP2E1 or CYP2J2 or CYP19A1 or CYP1B1 or CYP2C9 or CYP2C8 or CYP1A1 or CYP1A2 or CYP4B1 or CYP2U1 or CYP3A4 or CYP3A7 or CYP2C19 or CYP2S1 or CYP4F11 or CYP4Z1 or CYP4F12 or CYP4X1 or CYP4F8 or CYP2B6 or CYP2F1 or CYP2A13 or CYP2A7 or CYP2A6 | -
MAR00934 | arachidonate + H+ + NADPH + O2 → 10-HETE + H2O + NADP+ | cytosol | 1.14.14.1, 1.14.15.3 | CYP3A43 or CYP2D6 or CYP3A5 or CYP2C18 or CYP2E1 or CYP2J2 or CYP19A1 or CYP1B1 or CYP2C9 or CYP2C8 or CYP1A1 or CYP1A2 or CYP4B1 or CYP2U1 or CYP3A4 or CYP3A7 or CYP2C19 or CYP2S1 or CYP4F11 or CYP4Z1 or CYP4F12 or CYP4X1 or CYP4F8 or CYP2B6 or CYP2F1 or CYP2A13 or CYP2A7 or CYP2A6 or CYP4A22 or CYP4A11 | -
MAR00935 | arachidonate + H+ + NADPH + O2 → 11-HETE + H2O + NADP+ | cytosol | 1.14.14.1 | CYP3A43 or CYP2D6 or CYP3A5 or CYP2C18 or CYP2E1 or CYP2J2 or CYP19A1 or CYP1B1 or CYP2C9 or CYP2C8 or CYP1A1 or CYP1A2 or CYP4B1 or CYP2U1 or CYP3A4 or CYP3A7 or CYP2C19 or CYP2S1 or CYP4F11 or CYP4Z1 or CYP4F12 or CYP4X1 or CYP4F8 or CYP2B6 or CYP2F1 or CYP2A13 or CYP2A7 or CYP2A6 | -
MAR00936 | arachidonate + H+ + NADPH + O2 → 13-HETE + H2O + NADP+ | cytosol | 1.14.14.1 | CYP3A43 or CYP2D6 or CYP3A5 or CYP2C18 or CYP2E1 or CYP2J2 or CYP19A1 or CYP1B1 or CYP2C9 or CYP2C8 or CYP1A1 or CYP1A2 or CYP4B1 or CYP2U1 or CYP3A4 or CYP3A7 or CYP2C19 or CYP2S1 or CYP4F11 or CYP4Z1 or CYP4F12 or CYP4X1 or CYP4F8 or CYP2B6 or CYP2F1 or CYP2A13 or CYP2A7 or CYP2A6 | -
MAR00937 | arachidonate + H+ + NADPH + O2 → 16(R)-HETE + H2O + NADP+ | cytosol | 1.14.14.1 | CYP3A43 or CYP2D6 or CYP3A5 or CYP2C18 or CYP2E1 or CYP2J2 or CYP19A1 or CYP1B1 or CYP2C9 or CYP2C8 or CYP1A1 or CYP1A2 or CYP4B1 or CYP2U1 or CYP3A4 or CYP3A7 or CYP2C19 or CYP2S1 or CYP4F11 or CYP4Z1 or CYP4F12 or CYP4X1 or CYP4F8 or CYP2B6 or CYP2F1 or CYP2A13 or CYP2A7 or CYP2A6 | -
MAR00938 | arachidonate + H+ + NADPH + O2 → 17-HETE + H2O + NADP+ | cytosol | 1.14.14.1 | CYP3A43 or CYP2D6 or CYP3A5 or CYP2C18 or CYP2E1 or CYP2J2 or CYP19A1 or CYP1B1 or CYP2C9 or CYP2C8 or CYP1A1 or CYP1A2 or CYP4B1 or CYP2U1 or CYP3A4 or CYP3A7 or CYP2C19 or CYP2S1 or CYP4F11 or CYP4Z1 or CYP4F12 or CYP4X1 or CYP4F8 or CYP2B6 or CYP2F1 or CYP2A13 or CYP2A7 or CYP2A6 | -
MAR00939 | arachidonate + H+ + NADPH + O2 → 18-HETE + H2O + NADP+ | cytosol | 1.14.14.1 | CYP3A43 or CYP2D6 or CYP3A5 or CYP2C18 or CYP2E1 or CYP2J2 or CYP19A1 or CYP1B1 or CYP2C9 or CYP2C8 or CYP1A1 or CYP1A2 or CYP4B1 or CYP2U1 or CYP3A4 or CYP3A7 or CYP2C19 or CYP2S1 or CYP4F11 or CYP4Z1 or CYP4F12 or CYP4X1 or CYP4F8 or CYP2B6 or CYP2F1 or CYP2A13 or CYP2A7 or CYP2A6 | -
MAR00940 | arachidonate + H+ + NADPH + O2 → 19(S)-HETE + H2O + NADP+ | cytosol | 1.14.14.1 | CYP3A43 or CYP2D6 or CYP3A5 or CYP2C18 or CYP2E1 or CYP2J2 or CYP19A1 or CYP1B1 or CYP2C9 or CYP2C8 or CYP1A1 or CYP1A2 or CYP4B1 or CYP2U1 or CYP3A4 or CYP3A7 or CYP2C19 or CYP2S1 or CYP4F11 or CYP4Z1 or CYP4F12 or CYP4X1 or CYP4F8 or CYP2B6 or CYP2F1 or CYP2A13 or CYP2A7 or CYP2A6 | -
MAR00942 | arachidonate + H+ + NADPH + O2 → 5,6-EET + H2O + NADP+ | cytosol | 1.14.14.1 | CYP3A43 or CYP2D6 or CYP3A5 or CYP2C18 or CYP2E1 or CYP2J2 or CYP19A1 or CYP1B1 or CYP2C9 or CYP2C8 or CYP1A1 or CYP1A2 or CYP4B1 or CYP2U1 or CYP3A4 or CYP3A7 or CYP2C19 or CYP2S1 or CYP4F11 or CYP4Z1 or CYP4F12 or CYP4X1 or CYP4F8 or CYP2B6 or CYP2F1 or CYP2A13 or CYP2A7 or CYP2A6 | -
MAR00945: 5,6-EET hydrolase | 5,6-EET + H2O → 5,6-DHET | cytosol | 3.3.2.9, 3.3.2.10 | EPHX2 or EPHX1 | -
MAR00943 | arachidonate + FADH2 + O2 → 5,6-EET + FAD + H2O | cytosol | 1.14.14.1 | CYP3A43 or CYP2D6 or CYP3A5 or CYP2C18 or CYP2E1 or CYP2J2 or CYP19A1 or CYP1B1 or CYP2C9 or CYP2C8 or CYP1A1 or CYP1A2 or CYP4B1 or CYP2U1 or CYP3A4 or CYP3A7 or CYP2C19 or CYP2S1 or CYP4F11 or CYP4Z1 or CYP4F12 or CYP4X1 or CYP4F8 or CYP2B6 or CYP2F1 or CYP2A13 or CYP2A7 or CYP2A6 | 8651708
MAR00944 | arachidonate + FADH2 + O2 → 5,6-EET + FAD + H2O | endoplasmic reticulum | 1.14.14.1 | CYP3A43 or CYP2D6 or CYP3A5 or CYP2C18 or CYP2E1 or CYP2J2 or CYP19A1 or CYP1B1 or CYP2C9 or CYP2C8 or CYP1A1 or CYP1A2 or CYP4B1 or CYP2U1 or CYP3A4 or CYP3A7 or CYP2C19 or CYP2S1 or CYP4F11 or CYP4Z1 or CYP4F12 or CYP4X1 or CYP4F8 or CYP2B6 or CYP2F1 or CYP2A13 or CYP2A7 or CYP2A6 | 8651708
MAR00946 | arachidonate + H+ + NADPH + O2 → 8,9-EET + H2O + NADP+ | cytosol | 1.14.14.1 | CYP3A43 or CYP2D6 or CYP3A5 or CYP2C18 or CYP2E1 or CYP2J2 or CYP19A1 or CYP1B1 or CYP2C9 or CYP2C8 or CYP1A1 or CYP1A2 or CYP4B1 or CYP2U1 or CYP3A4 or CYP3A7 or CYP2C19 or CYP2S1 or CYP4F11 or CYP4Z1 or CYP4F12 or CYP4X1 or CYP4F8 or CYP2B6 or CYP2F1 or CYP2A13 or CYP2A7 or CYP2A6 | -
MAR00949: 8,9-EET hydrolase | 8,9-EET + H2O → 8,9-DHET | cytosol | 3.3.2.9, 3.3.2.10 | EPHX2 or EPHX1 | -
MAR00947 | arachidonate + FADH2 + O2 → 8,9-EET + FAD + H2O | cytosol | 1.14.14.1 | CYP3A43 or CYP2D6 or CYP3A5 or CYP2C18 or CYP2E1 or CYP2J2 or CYP19A1 or CYP1B1 or CYP2C9 or CYP2C8 or CYP1A1 or CYP1A2 or CYP4B1 or CYP2U1 or CYP3A4 or CYP3A7 or CYP2C19 or CYP2S1 or CYP4F11 or CYP4Z1 or CYP4F12 or CYP4X1 or CYP4F8 or CYP2B6 or CYP2F1 or CYP2A13 or CYP2A7 or CYP2A6 | 8651708
MAR00948 | arachidonate + FADH2 + O2 → 8,9-EET + FAD + H2O | endoplasmic reticulum | 1.14.14.1 | CYP3A43 or CYP2D6 or CYP3A5 or CYP2C18 or CYP2E1 or CYP2J2 or CYP19A1 or CYP1B1 or CYP2C9 or CYP2C8 or CYP1A1 or CYP1A2 or CYP4B1 or CYP2U1 or CYP3A4 or CYP3A7 or CYP2C19 or CYP2S1 or CYP4F11 or CYP4Z1 or CYP4F12 or CYP4X1 or CYP4F8 or CYP2B6 or CYP2F1 or CYP2A13 or CYP2A7 or CYP2A6 | 8651708
MAR00950 | arachidonate + H+ + NADPH + O2 → 11,12-EET + H2O + NADP+ | cytosol | 1.14.14.1 | CYP3A43 or CYP2D6 or CYP3A5 or CYP2C18 or CYP2E1 or CYP2J2 or CYP19A1 or CYP1B1 or CYP2C9 or CYP2C8 or CYP1A1 or CYP1A2 or CYP4B1 or CYP2U1 or CYP3A4 or CYP3A7 or CYP2C19 or CYP2S1 or CYP4F11 or CYP4Z1 or CYP4F12 or CYP4X1 or CYP4F8 or CYP2B6 or CYP2F1 or CYP2A13 or CYP2A7 or CYP2A6 | -
MAR00953: 11,12-EET hydrolase | 11,12-EET + H2O → 11,12-DHET | cytosol | 3.3.2.9, 3.3.2.10 | EPHX2 or EPHX1 | -
MAR01065 | 11,12-EET + ATP + CoA + 2 H2O + NAD+ + O2 → 9,10-epoxy-(6Z,12Z)-octadecadienoic acid + acetyl-CoA + AMP + H2O2 + NADH + PPi | cytosol | 1.1.1.35, 1.3.3.6, 2.3.1.154, 2.3.1.16, 3.1.2.2, 4.2.1.17, 5.1.99.4, 6.2.1.- | ACAA1 or HSD17B10 or HADHA or ACOX3 or ACOT7 or ACOT8 or ACOT2 or ECHS1 or SLC27A1 or HSD17B4 or BAAT or HADHB or HADH or SLC27A2 or SLC27A3 or AASDH or ACOX1 or ACSF2 or SLC27A4 or ACAA2 or ACSF3 or ACOT4 or ACOT1 or AMACR | -
MAR01066 | 9,10-epoxy-(6Z,12Z)-octadecadienoic acid + ATP + CoA + 2 H2O + NAD+ + O2 → 7,8-epoxy-(4Z,10Z)-hexadecadienoic acid + acetyl-CoA + AMP + 2 H+ + H2O2 + NADH + PPi | cytosol | 1.1.1.35, 1.3.3.6, 2.3.1.154, 2.3.1.16, 3.1.2.2, 4.2.1.17, 5.1.99.4, 6.2.1.- | ACAA1 or HSD17B10 or HADHA or ACOX3 or ACOT7 or ACOT8 or ACOT2 or ECHS1 or SLC27A1 or HSD17B4 or BAAT or HADHB or HADH or SLC27A2 or SLC27A3 or AASDH or ACOX1 or ACSF2 or SLC27A4 or ACAA2 or ACSF3 or ACOT4 or ACOT1 or AMACR | -
MAR01067 | 7,8-epoxy-(4Z,10Z)-hexadecadienoic acid + ATP + CoA + 2 H2O + NAD+ + O2 → 5,6-epoxy-(8Z)-tetradecenoic acid + acetyl-CoA + AMP + H2O2 + NADH + PPi | cytosol | 1.1.1.35, 1.3.3.6, 2.3.1.154, 2.3.1.16, 3.1.2.2, 4.2.1.17, 5.1.99.4, 6.2.1.- | ACAA1 or HSD17B10 or HADHA or ACOX3 or ACOT7 or ACOT8 or ACOT2 or ECHS1 or SLC27A1 or HSD17B4 or BAAT or HADHB or HADH or SLC27A2 or SLC27A3 or AASDH or ACOX1 or ACSF2 or SLC27A4 or ACAA2 or ACSF3 or ACOT4 or ACOT1 or AMACR | -
MAR00951 | arachidonate + FADH2 + O2 → 11,12-EET + FAD + H2O | cytosol | 1.14.14.1 | CYP3A43 or CYP2D6 or CYP3A5 or CYP2C18 or CYP2E1 or CYP2J2 or CYP19A1 or CYP1B1 or CYP2C9 or CYP2C8 or CYP1A1 or CYP1A2 or CYP4B1 or CYP2U1 or CYP3A4 or CYP3A7 or CYP2C19 or CYP2S1 or CYP4F11 or CYP4Z1 or CYP4F12 or CYP4X1 or CYP4F8 or CYP2B6 or CYP2F1 or CYP2A13 or CYP2A7 or CYP2A6 | 8651708
MAR00954 | arachidonate + H+ + NADPH + O2 → 14,15-EET + H2O + NADP+ | cytosol | 1.14.14.1 | CYP3A43 or CYP2D6 or CYP3A5 or CYP2C18 or CYP2E1 or CYP2J2 or CYP19A1 or CYP1B1 or CYP2C9 or CYP2C8 or CYP1A1 or CYP1A2 or CYP4B1 or CYP2U1 or CYP3A4 or CYP3A7 or CYP2C19 or CYP2S1 or CYP4F11 or CYP4Z1 or CYP4F12 or CYP4X1 or CYP4F8 or CYP2B6 or CYP2F1 or CYP2A13 or CYP2A7 or CYP2A6 | -
MAR00957: 14,15-EET hydrolase | 14,15-EET + H2O → 14,15-DHET | cytosol | 3.3.2.9, 3.3.2.10 | EPHX2 or EPHX1 | -
MAR01068 | 14,15-EET + ATP + CoA + 2 H2O + NAD+ + O2 → 12,13-epoxy-(6Z,9Z)-octadecadienoic acid + acetyl-CoA + AMP + H2O2 + NADH + PPi | cytosol | 1.1.1.35, 1.3.3.6, 2.3.1.154, 2.3.1.16, 3.1.2.2, 4.2.1.17, 5.1.99.4, 6.2.1.- | ACAA1 or HSD17B10 or HADHA or ACOX3 or ACOT7 or ACOT8 or ACOT2 or ECHS1 or SLC27A1 or HSD17B4 or BAAT or HADHB or HADH or SLC27A2 or SLC27A3 or AASDH or ACOX1 or ACSF2 or SLC27A4 or ACAA2 or ACSF3 or ACOT4 or ACOT1 or AMACR | -
MAR01069 | 12,13-epoxy-(6Z,9Z)-octadecadienoic acid + ATP + CoA + 2 H2O + NAD+ + O2 → 10,11-epoxy-(4Z,7Z)-hexadecadienoic acid + acetyl-CoA + AMP + 2 H+ + H2O2 + NADH + PPi | cytosol | 1.1.1.35, 1.3.3.6, 2.3.1.154, 2.3.1.16, 3.1.2.2, 4.2.1.17, 5.1.99.4, 6.2.1.- | ACAA1 or HSD17B10 or HADHA or ACOX3 or ACOT7 or ACOT8 or ACOT2 or ECHS1 or SLC27A1 or HSD17B4 or BAAT or HADHB or HADH or SLC27A2 or SLC27A3 or AASDH or ACOX1 or ACSF2 or SLC27A4 or ACAA2 or ACSF3 or ACOT4 or ACOT1 or AMACR | -
MAR01070 | 10,11-epoxy-(4Z,7Z)-hexadecadienoic acid + ATP + CoA + H+ + 2 H2O + NAD+ + O2 → 8,9-epoxy-(5Z)-tetradecenoic acid + acetyl-CoA + AMP + H2O2 + NADH + PPi | cytosol | 1.1.1.35, 1.3.3.6, 2.3.1.154, 2.3.1.16, 3.1.2.2, 4.2.1.17, 5.1.99.4, 6.2.1.- | ACAA1 or HSD17B10 or HADHA or ACOX3 or ACOT7 or ACOT8 or ACOT2 or ECHS1 or SLC27A1 or HSD17B4 or BAAT or HADHB or HADH or SLC27A2 or SLC27A3 or AASDH or ACOX1 or ACSF2 or SLC27A4 or ACAA2 or ACSF3 or ACOT4 or ACOT1 or AMACR | -
MAR00955 | arachidonate + FADH2 + O2 → 14,15-EET + FAD + H2O | cytosol | 1.14.14.1 | CYP3A43 or CYP2D6 or CYP3A5 or CYP2C18 or CYP2E1 or CYP2J2 or CYP19A1 or CYP1B1 or CYP2C9 or CYP2C8 or CYP1A1 or CYP1A2 or CYP4B1 or CYP2U1 or CYP3A4 or CYP3A7 or CYP2C19 or CYP2S1 or CYP4F11 or CYP4Z1 or CYP4F12 or CYP4X1 or CYP4F8 or CYP2B6 or CYP2F1 or CYP2A13 or CYP2A7 or CYP2A6 | 8651708
MAR00956 | arachidonate + FADH2 + O2 → 14,15-EET + FAD + H2O | endoplasmic reticulum | 1.14.14.1 | CYP3A43 or CYP2D6 or CYP3A5 or CYP2C18 or CYP2E1 or CYP2J2 or CYP19A1 or CYP1B1 or CYP2C9 or CYP2C8 or CYP1A1 or CYP1A2 or CYP4B1 or CYP2U1 or CYP3A4 or CYP3A7 or CYP2C19 or CYP2S1 or CYP4F11 or CYP4Z1 or CYP4F12 or CYP4X1 or CYP4F8 or CYP2B6 or CYP2F1 or CYP2A13 or CYP2A7 or CYP2A6 | 8651708
MAR00958: Arachidonate:oxygen 5-oxidoreductase | arachidonate + O2 → 5(S)-HPETE | cytosol | 1.13.11.34 | ALOX5 | 3118366, 3164719, 3006030
MAR00959: arachidonate:oxygen 5-oxidoreductase | 5(S)-HPETE → H2O + leukotriene A4 | cytosol | 1.13.11.34 | ALOX5 | 3164719, 3118366, 3006030
MAR00960: Glutathione: 5-HPETE oxidoreductase | 5(S)-HPETE + 2 GSH → 5(S)-HETE + GSSG + H2O | cytosol | 1.11.1.9 | GPX7 or PRDX6 or GPX8 or GPX4 or GPX2 or GPX6 or GPX3 or GPX5 or GPX1 | -
MAR00961 | 5(S)-HETE + 2 H+ + O2 → H2O + leukotriene B4 | cytosol | 1.13.11.31 | ALOX12 | 1326548, 7929234
MAR03886: Carbonyl Reductase (NADPH) | leukotriene B4 + NADP+ ⇌ 5-oxo-12-HETE + H+ + NADPH | cytosol | 1.1.1.184 | CBR1 or CBR3 | 1326548, 7929234
MAR00979 | 5-oxo-12-HETE ⇌ 5-oxo-6-trans-LTB4 | cytosol | - | - | 1326548, 7929234
MAR00980 | 5,12-DiHETE + NADP+ ⇌ 5-oxo-12-HETE + H+ + NADPH | cytosol | 1.1.1.184 | DHRS4 or CBR1 or CBR3 | 7929234, 1326548
MAR03909: Leukotriene-B4 20-Monooxygenase | H+ + leukotriene B4 + NADPH + O2 → 5,12,20-TriHETE + H2O + NADP+ | cytosol | 1.14.13.30 | - | 10224163, 2377602, 9837935
MAR00969 | 5(S)-HETE + H+ + NADPH + O2 → 20-hydroxy-5S-HETE + H2O + NADP+ | cytosol | 1.14.13.30 | CYP4F11 or CYP4F22 or CYP4F2 or CYP4F8 or CYP4F3 | 7929234, 1326548
MAR00971 | 5(S)-HETE + 2 H+ + O2 → 5,15-DiHETE + H2O | cytosol | 1.13.11.34 | ALOX5 | 1326548, 7929234
MAR00973 | 5(S)-HETE + NADP+ ⇌ 5-oxo-ETE + H+ + NADPH | cytosol | 1.1.1.184 | DHRS4 or CBR1 or CBR3 | 1326548, 7929234
MAR00976 | 5-oxo-ETE + 2 H+ + O2 → 5-oxo-12-HETE + H2O | cytosol | 1.13.11.31 | ALOX12 | 7929234, 1326548
MAR03932: Arachidonate 12-Lipoxygenase | 2 5-oxo-ETE + O2 → 2 5-oxo-12-HETE | cytosol | 1.13.11.31 | ALOX12 | 1326548, 7929234
MAR00988: Glutathione: 15-HPETE oxidoreductase | 15(S)-HETE + GSSG + H2O ⇌ 15(S)-HPETE + 2 GSH | cytosol | 1.11.1.9 | GPX7 or PRDX6 or GPX8 or GPX4 or GPX2 or GPX6 or GPX3 or GPX5 or GPX1 | -
MAR00991 | 15(S)-HPETE ⇌ 15H-11,12-EETA | cytosol | 1.14.14.1 | CYP3A43 or CYP2D6 or CYP3A5 or CYP2C18 or CYP2E1 or CYP2J2 or CYP19A1 or CYP1B1 or CYP2C9 or CYP2C8 or CYP1A1 or CYP1A2 or CYP4B1 or CYP2U1 or CYP3A4 or CYP3A7 or CYP2C19 or CYP2S1 or CYP4F11 or CYP4Z1 or CYP4F12 or CYP4X1 or CYP4F8 or CYP2B6 or CYP2F1 or CYP2A13 or CYP2A7 or CYP2A6 | -
MAR00992 | 11,12,15-THETA ⇌ 15H-11,12-EETA + H2O | cytosol | 1.14.14.1 | CYP3A43 or CYP2D6 or CYP3A5 or CYP2C18 or CYP2E1 or CYP2J2 or CYP19A1 or CYP1B1 or CYP2C9 or CYP2C8 or CYP1A1 or CYP1A2 or CYP4B1 or CYP2U1 or CYP3A4 or CYP3A7 or CYP2C19 or CYP2S1 or CYP4F11 or CYP4Z1 or CYP4F12 or CYP4X1 or CYP4F8 or CYP2B6 or CYP2F1 or CYP2A13 or CYP2A7 or CYP2A6 | -
MAR00993 | 11h-14,15-EETA ⇌ 15(S)-HPETE | cytosol | 1.14.14.1 | CYP3A43 or CYP2D6 or CYP3A5 or CYP2C18 or CYP2E1 or CYP2J2 or CYP19A1 or CYP1B1 or CYP2C9 or CYP2C8 or CYP1A1 or CYP1A2 or CYP4B1 or CYP2U1 or CYP3A4 or CYP3A7 or CYP2C19 or CYP2S1 or CYP4F11 or CYP4Z1 or CYP4F12 or CYP4X1 or CYP4F8 or CYP2B6 or CYP2F1 or CYP2A13 or CYP2A7 or CYP2A6 | -
MAR01010 | 14,15-DiHETE ⇌ 15(S)-HPETE | cytosol | 1.13.11.31 | ALOX12 | 10224163
MAR01015 | 15(S)-HPETE + O2 → 5,6-epoxytetraene + H2O2 | cytosol | 1.13.11.34 | ALOX5 | 9870464, 11323741
MAR01020 | 5,6-epoxytetraene + H2O ⇌ lipoxin B4 | cytosol | 3.3.2.9, 3.3.2.10 | EPHX2 or EPHX1 | 11323741, 9870464
MAR01025 | 5,6-epoxytetraene + H2O ⇌ lipoxin A4 | cytosol | 3.3.2.9, 3.3.2.10 | EPHX2 or EPHX1 | 9870464, 11323741
MAR01037 | 12(S)-HPETE + 2 GSH → 12(S)-HETE + GSSG + H2O | cytosol | 1.13.11.31 | ALOX12 | -
MAR01040 | 12(S)-HETE + NADP+ → 12-oxoETE + H+ + NADPH | cytosol | - | - | -
MAR01071 | 12(S)-HETE + H+ + NADPH + O2 → 12,20-diHETE + H2O + NADP+ | cytosol | 1.14.13.30 | CYP4F11 or CYP4F22 or CYP4F2 or CYP4F8 or CYP4F3 | 3040745
MAR01073 | 12(S)-HETE + 2 H+ + O2 → 11,12-dihydroxy-(5E,7E,9E,14Z)-eicosatetraenoate + H2O | cytosol | 1.13.11.31 | ALOX12 | -
MAR01074 | 12(S)-HETE + H+ + NADH ⇌ 12-hetre + NAD+ | cytosol | 1.3.1.- | PTGR1 or HSD17B12 or TECRL | -
MAR01075 | 12(S)-HETE + 2 H+ + O2 → H2O + leukotriene B4 | cytosol | 1.13.11.34 | ALOX5 | 9837935, 2377602, 10224163
MAR01050 | GSH + hepoxilin A3 ⇌ hepoxilin A3-c | cytosol | 2.5.1.18 | MGST1 or GSTO2 or GSTP1 or MGST2 or GSTZ1 or GSTT2B or GSTM1 or GSTM5 or GSTM3 or MGST3 or PTGES or GSTO1 or HPGDS or GSTM4 or GSTA4 or GSTA3 or GSTA5 or GSTK1 or GSTM2 or GSTA1 or GSTA2 | 9755286
MAR01063 | 8(S)-HPETE + 2 GSH → 8(S)-HETE + GSSG + H2O | cytosol | 1.13.11.31 | ALOX12 | -
MAR00963: Glutathione: 5-HPETE oxidoreductase | 5(S)-HPETE + 2 GSH → 5(S)-HETE + GSSG + H2O | mitochondria | 1.11.1.9 | GPX7 or PRDX6 or GPX8 or GPX4 or GPX2 or GPX6 or GPX3 or GPX5 or GPX1 | -
MAR00964 | 5(S)-HETE + 2 H+ + O2 → H2O + leukotriene B4 | mitochondria | 1.13.11.31 | ALOX12 | 1326548, 7929234
MAR03887: Carbonyl Reductase (NADPH) | leukotriene B4 + NADP+ ⇌ H+ + NADPH + 5-oxo-12-HETE | mitochondria | 1.1.1.184 | DHRS4 | 1326548, 7929234
MAR03894: Carbonyl Reductase (NADPH) | 5(S)-HETE + NADP+ ⇌ H+ + NADPH + 5-oxo-ETE | mitochondria | 1.1.1.184 | DHRS4 | 1326548, 7929234
MAR03934: Arachidonate 12-Lipoxygenase | O2 + 2 5-oxo-ETE → 2 5-oxo-12-HETE | mitochondria | 1.13.11.31 | - | 1326548, 7929234
MAR00967 | 5(S)-HETE + 2 H+ + O2 → H2O + leukotriene B4 | endoplasmic reticulum | 1.13.11.31 | ALOX12 | 1326548, 7929234
MAR03913: Leukotriene-B4 20-Monooxygenase | H+ + leukotriene B4 + NADPH + O2 → H2O + NADP+ + 5,12,20-TriHETE | endoplasmic reticulum | 1.14.13.30 | CYP4F22 or CYP4F2 or CYP4F3 | 10224163, 2377602, 9837935
MAR00981 | 5,12-DiHETE + H+ + NADPH + O2 → 5,12,20-TriHETE + H2O + NADP+ | cytosol | 1.14.13.30 | CYP4F11 or CYP4F22 or CYP4F2 or CYP4F8 or CYP4F3 | 9837935, 2377602, 10224163
MAR00983: arachidonate:oxygen 15-oxidoreductase | arachidonate + O2 → 15(S)-HPETE | cytosol | 1.13.11.33 | ALOX15 or ALOX15B | -
MAR00985: arachidonate:oxygen 15-oxidoreductase | arachidonate + O2 → 15(S)-HPETE | nucleus | 1.13.11.33 | ALOX15 or ALOX15B | -
MAR01011 | 14,15-DiHETE ⇌ 15(S)-HPETE | nucleus | 1.13.11.31 | ALOX12 | 10224163
MAR01016 | 15(S)-HPETE + O2 → 5,6-epoxytetraene + H2O2 | nucleus | 1.13.11.34 | ALOX5 | 9870464, 11323741
MAR01021 | 5,6-epoxytetraene + H2O ⇌ lipoxin B4 | nucleus | 3.3.2.9, 3.3.2.10 | EPHX2 or EPHX1 | 11323741, 9870464
MAR01026 | 5,6-epoxytetraene + H2O ⇌ lipoxin A4 | nucleus | 3.3.2.9, 3.3.2.10 | EPHX2 or EPHX1 | 9870464, 11323741
MAR00986: arachidonate:oxygen 15-oxidoreductase | arachidonate + O2 → 15(S)-HPETE | endoplasmic reticulum | 1.13.11.33 | ALOX15 or ALOX15B | -
MAR01017 | 15(S)-HPETE + O2 → 5,6-epoxytetraene + H2O2 | endoplasmic reticulum | 1.13.11.34 | ALOX5 | 9870464, 11323741
MAR01022 | 5,6-epoxytetraene + H2O ⇌ lipoxin B4 | endoplasmic reticulum | 3.3.2.9, 3.3.2.10 | EPHX2 or EPHX1 | 11323741, 9870464
MAR01027 | 5,6-epoxytetraene + H2O ⇌ lipoxin A4 | endoplasmic reticulum | 3.3.2.9, 3.3.2.10 | EPHX2 or EPHX1 | 9870464, 11323741
MAR00989: (15S)-15-Hydroxy-5,8,11-cis-13-trans-icosatetraenoate:NADP+ 15-oxidoreductase | 15(S)-HETE + NADP+ → 15-oxoETE + H+ + NADPH | cytosol | 1.1.1.232 | - | -
MAR00990: (15S)-15-Hydroxy-5,8,11-cis-13-trans-icosatetraenoate:NAD+ 15-oxidoreductase | 15(S)-HETE + NAD+ → 15-oxoETE + H+ + NADH | cytosol | 1.1.1.232 | - | -
MAR00994 | 11,14,15-THETA ⇌ 11h-14,15-EETA + H2O | cytosol | 1.14.14.1 | CYP3A43 or CYP2D6 or CYP3A5 or CYP2C18 or CYP2E1 or CYP2J2 or CYP19A1 or CYP1B1 or CYP2C9 or CYP2C8 or CYP1A1 or CYP1A2 or CYP4B1 or CYP2U1 or CYP3A4 or CYP3A7 or CYP2C19 or CYP2S1 or CYP4F11 or CYP4Z1 or CYP4F12 or CYP4X1 or CYP4F8 or CYP2B6 or CYP2F1 or CYP2A13 or CYP2A7 or CYP2A6 | -
MAR00995 | arachidonate + H+ + NADPH + O2 → 15(R)-HETE + H2O + NADP+ | cytosol | 1.14.99.1 | PTGS2 or PTGS1 | -
MAR00998 | 15(R)-HETE + O2 → (5S,6S)-epoxy-(15R)-hydroxy-ETE + H2O | cytosol | 1.13.11.34 | ALOX5 | 11323741, 11323741, 9870464
MAR01002 | (5S,6S)-epoxy-(15R)-hydroxy-ETE + H2O ⇌ 15-epi-lipoxin A4 | cytosol | 3.3.2.9, 3.3.2.10 | EPHX2 or EPHX1 | 11323741, 9870464, 11323741
MAR01006 | (5S,6S)-epoxy-(15R)-hydroxy-ETE + H2O ⇌ 15-epi-lipoxin B4 | cytosol | 3.3.2.9, 3.3.2.10 | EPHX2 or EPHX1 | 11323741, 11323741, 9870464
MAR00997 | arachidonate + H+ + NADPH + O2 → 15(R)-HETE + H2O + NADP+ | endoplasmic reticulum | 1.14.99.1 | PTGS2 or PTGS1 | -
MAR01000 | 15(R)-HETE + O2 → (5S,6S)-epoxy-(15R)-hydroxy-ETE + H2O | endoplasmic reticulum | 1.13.11.34 | ALOX5 | 11323741, 11323741, 9870464
MAR01004 | (5S,6S)-epoxy-(15R)-hydroxy-ETE + H2O ⇌ 15-epi-lipoxin A4 | endoplasmic reticulum | 3.3.2.9, 3.3.2.10 | EPHX2 or EPHX1 | 11323741, 9870464, 11323741
MAR01008 | (5S,6S)-epoxy-(15R)-hydroxy-ETE + H2O ⇌ 15-epi-lipoxin B4 | endoplasmic reticulum | 3.3.2.9, 3.3.2.10 | EPHX2 or EPHX1 | 11323741, 11323741, 9870464
MAR01013 | 14,15-DiHETE + 2 H+ + O2 → H2O + lipoxin B4 | cytosol | 1.13.11.34 | ALOX5 | 9870464, 11323741
MAR01014 | 14,15-DiHETE + 2 H+ + O2 → H2O + lipoxin B4 | nucleus | 1.13.11.34 | ALOX5 | 9870464, 11323741
MAR01029: arachidonate:oxygen 12-oxidoreductase | arachidonate + O2 → 12(S)-HPETE | cytosol | 1.13.11.31 | ALOX12 | -
MAR01041: 12-HPETE hydroxymutase | 12(S)-HPETE ⇌ hepoxilin B3 | cytosol | 5.4.4.- | - | -
MAR01042: Hepoxilin B3 hydrolase | H2O + hepoxilin B3 ⇌ trioxilin B3 | cytosol | - | - | -
MAR01043: 12-HPETE hydroxymutase | 12(S)-HPETE ⇌ hepoxilin A3 | cytosol | 1.11.1.9 | GPX7 or PRDX6 or GPX8 or GPX4 or GPX2 or GPX6 or GPX3 or GPX5 or GPX1 | 9837935, 3942774, 2377602, 10224163
MAR01055 | H2O + hepoxilin A3 ⇌ trioxilin A3 | cytosol | 3.3.2.9, 3.3.2.10 | EPHX2 or EPHX1 | 3942774
MAR01059 | H+ + hepoxilin A3 + NADPH + O2 → 20-OH-hepoxilin A3 + H2O + NADP+ | cytosol | 1.14.13.30 | CYP4F11 or CYP4F22 or CYP4F2 or CYP4F8 or CYP4F3 | 9837935, 2377602, 10224163
MAR01030: arachidonate:oxygen 12-oxidoreductase | arachidonate + O2 → 12(S)-HPETE | extracellular | 1.13.11.31 | ALOX12 | -
MAR01045: 12-HPETE hydroxymutase | 12(S)-HPETE ⇌ hepoxilin A3 | extracellular | 1.11.1.9 | GPX7 or PRDX6 or GPX8 or GPX4 or GPX2 or GPX6 or GPX3 or GPX5 or GPX1 | 9837935, 3942774, 2377602, 10224163
MAR01033: arachidonate:oxygen 12-oxidoreductase | arachidonate + O2 → 12(S)-HPETE | endoplasmic reticulum | 1.13.11.31 | ALOX12 | -
MAR01039 | 12(S)-HPETE + 2 GSH → 12(S)-HETE + GSSG + H2O | endoplasmic reticulum | 1.13.11.31 | ALOX12 | -
MAR01072 | 12(S)-HETE + H+ + NADPH + O2 → 12,20-diHETE + H2O + NADP+ | endoplasmic reticulum | 1.14.13.30 | CYP4F11 or CYP4F22 or CYP4F2 or CYP4F8 or CYP4F3 | 3040745
MAR01077 | 12(S)-HETE + 2 H+ + O2 → H2O + leukotriene B4 | endoplasmic reticulum | 1.13.11.34 | ALOX5 | 9837935, 2377602, 10224163
MAR01049: 12-HPETE hydroxymutase | 12(S)-HPETE ⇌ hepoxilin A3 | endoplasmic reticulum | 1.11.1.9 | GPX7 or PRDX6 or GPX8 or GPX4 or GPX2 or GPX6 or GPX3 or GPX5 or GPX1 | 9837935, 3942774, 2377602, 10224163
MAR01053 | GSH + hepoxilin A3 ⇌ hepoxilin A3-c | endoplasmic reticulum | 2.5.1.18 | MGST1 or GSTO2 or GSTP1 or MGST2 or GSTZ1 or GSTT2B or GSTM1 or GSTM5 or GSTM3 or MGST3 or PTGES or GSTO1 or HPGDS or GSTM4 or GSTA4 or GSTA3 or GSTA5 or GSTK1 or GSTM2 or GSTA1 or GSTA2 | 9755286
MAR01057 | H2O + hepoxilin A3 ⇌ trioxilin A3 | endoplasmic reticulum | 3.3.2.9, 3.3.2.10 | EPHX2 or EPHX1 | 3942774
MAR01061 | H+ + hepoxilin A3 + NADPH + O2 → 20-OH-hepoxilin A3 + H2O + NADP+ | endoplasmic reticulum | 1.14.13.30 | CYP4F11 or CYP4F22 or CYP4F2 or CYP4F8 or CYP4F3 | 9837935, 2377602, 10224163
MAR01062: Arachidonate:oxygen 8-oxidoreductase | arachidonate + O2 → 8(S)-HPETE | cytosol | 1.13.11.31 | ALOX12 | -
MAR01064: Arachidonate: oxygen 11-oxidoreductase | arachidonate + O2 → (11R)-HPETE | cytosol | 1.13.11.31 | ALOX12 | -
MAR01079 | arachidonate + glycerol + 5 H+ → 2 H2O + noladin-ether | cytosol | 3.5.1.99 | FAAH | -
MAR03015 | arachidonyl-CoA + H2O → arachidonate + CoA + H+ | peroxisome | 3.1.2.2, 3.1.2.22 | ACOT7 or ACOT2 or PPT1 or BAAT or ACOT4 or ACOT1 or ACOT6 or PPT2 or EGFL8 | 10092594, 6151837
MAR00987: arachidonate:oxygen 15-oxidoreductase | arachidonate + O2 → 15(S)-HPETE | peroxisome | 1.13.11.33 | ALOX15 or ALOX15B | -
MAR01018 | 15(S)-HPETE + FAD → 5,6-epoxytetraene + FADH2 | peroxisome | 1.13.11.34 | ALOX5 | 9870464, 11323741
MAR01023 | 5,6-epoxytetraene + H2O ⇌ lipoxin B4 | peroxisome | 3.3.2.9, 3.3.2.10 | EPHX2 or EPHX1 | 11323741, 9870464
MAR01028 | 5,6-epoxytetraene + H2O ⇌ lipoxin A4 | peroxisome | 3.3.2.9, 3.3.2.10 | EPHX2 or EPHX1 | 9870464, 11323741
MAR00996 | arachidonate + H+ + NADPH + O2 → 15(R)-HETE + H2O + NADP+ | peroxisome | 1.14.99.1 | PTGS2 or PTGS1 | -
MAR00999 | 15(R)-HETE + O2 → (5S,6S)-epoxy-(15R)-hydroxy-ETE + H2O | peroxisome | 1.13.11.34 | ALOX5 | 11323741, 11323741, 9870464
MAR01003 | (5S,6S)-epoxy-(15R)-hydroxy-ETE + H2O ⇌ 15-epi-lipoxin A4 | peroxisome | 3.3.2.9, 3.3.2.10 | EPHX2 or EPHX1 | 11323741, 9870464, 11323741
MAR01007 | (5S,6S)-epoxy-(15R)-hydroxy-ETE + H2O ⇌ 15-epi-lipoxin B4 | peroxisome | 3.3.2.9, 3.3.2.10 | EPHX2 or EPHX1 | 11323741, 11323741, 9870464
MAR01034: arachidonate:oxygen 12-oxidoreductase | arachidonate + O2 → 12(S)-HPETE | peroxisome | 1.13.11.31 | ALOX12 | -
MAR01048: 12-HPETE hydroxymutase | 12(S)-HPETE ⇌ hepoxilin A3 | peroxisome | 1.11.1.9 | GPX7 or PRDX6 or GPX8 or GPX4 or GPX2 or GPX6 or GPX3 or GPX5 or GPX1 | 9837935, 3942774, 2377602, 10224163
MAR01054 | GSH + hepoxilin A3 ⇌ hepoxilin A3-c | peroxisome | 2.5.1.18 | MGST1 or GSTO2 or GSTP1 or MGST2 or GSTZ1 or GSTT2B or GSTM1 or GSTM5 or GSTM3 or MGST3 or PTGES or GSTO1 or HPGDS or GSTM4 or GSTA4 or GSTA3 or GSTA5 or GSTK1 or GSTM2 or GSTA1 or GSTA2 | 9755286
MAR01058 | H2O + hepoxilin A3 ⇌ trioxilin A3 | peroxisome | 3.3.2.9, 3.3.2.10 | EPHX2 or EPHX1 | 3942774
MAR03005: Arachidonate 5-Lipoxygenase | O2 + 15(R)-HETE → H2O + (5S,6S)-epoxy-(15R)-hydroxy-ETE | nucleus | 1.13.11.34 | ALOX5 | 11323741, 9870464
MAR03788: Unspecific Monooxygenase | arachidonate + FADH2 + O2 → FAD + H2O + 11,12-EET | endoplasmic reticulum | 1.14.14.1 | CYP3A43 or CYP2D6 or CYP3A5 or CYP2C18 or CYP2E1 or CYP2J2 or CYP19A1 or CYP1B1 or CYP2C9 or CYP2C8 or CYP1A1 or CYP1A2 or CYP4B1 or CYP3A4 or CYP3A7 or CYP2S1 or CYP4F11 or CYP4Z1 or CYP4F12 or CYP4X1 or CYP4F8 or CYP2B6 or CYP2F1 or CYP2A13 or CYP2A7 or CYP2A6 | 8651708
MAR03891: Leukotriene-B4 20-Monooxygenase | 5(S)-HETE + H+ + NADPH + O2 → H2O + NADP+ + 20-hydroxy-5S-HETE | endoplasmic reticulum | 1.14.13.30 | CYP4F22 or CYP4F2 or CYP4F3 | 1326548, 7929234
MAR03893: Arachidonate 5-Lipoxygenase | O2 + 2 5(S)-HETE → 2 5,15-DiHETE | nucleus | 1.13.11.34 | ALOX5 | 1326548, 7929234
MAR03896: Carbonyl Reductase (NADPH) | NADP+ + 5(S)-HETE ⇌ H+ + NADPH + 5-oxo-ETE | peroxisome | 1.1.1.184 | DHRS4 | 1326548, 7929234
MAR03936: Arachidonate 12-Lipoxygenase | O2 + 2 5-oxo-ETE → 2 5-oxo-12-HETE | peroxisome | 1.13.11.31 | - | 1326548, 7929234
MAR03888: Carbonyl Reductase (NADPH) | leukotriene B4 + NADP+ ⇌ H+ + NADPH + 5-oxo-12-HETE | peroxisome | 1.1.1.184 | DHRS4 | 1326548, 7929234
MAR03906: Arachidonate 5-Lipoxygenase | O2 + 2 12(S)-HETE → 2 leukotriene B4 | nucleus | 1.13.11.34 | ALOX5 | 10224163, 2377602, 9837935
MAR03918: Glutathione Peroxidase | 12(S)-HPETE ⇌ hepoxilin A3 | mitochondria | 1.11.1.9 | GPX4 or GPX1 | 10224163, 2377602, 3942774, 9837935
MAR03926: Glutathione Transferase | GSH + hepoxilin A3 ⇌ hepoxilin A3-c | mitochondria | 2.5.1.18 | MGST1 or GSTZ1 or GSTK1 | 9755286
MAR03924: Glutathione Peroxidase | 12(S)-HPETE ⇌ hepoxilin A3 | nucleus | 1.11.1.9 | GPX4 | 10224163, 2377602, 3942774, 9837935
MAR03927: Arachidonate 12-Lipoxygenase | O2 + 2 5(S)-HETE → 2 leukotriene B4 | nucleus | 1.13.11.31 | - | 1326548, 7929234
MAR03930: Arachidonate 12-Lipoxygenase | O2 + 2 5(S)-HETE → 2 leukotriene B4 | peroxisome | 1.13.11.31 | - | 1326548, 7929234
MAR20018 | 13,14-dihydro-15-oxo-prostaglandin E2 + NADP+ → H+ + 15-oxoprostaglandin E2 + NADPH | Golgi apparatus | 1.3.1.48 | PTGR3 or PTGR3 | -
MAR20019 | NADP+ + 13,14-dihydro-15-oxo-prostaglandin E2 → H+ + NADPH + 15-oxoprostaglandin E2 | nucleus | 1.3.1.48 | PTGR3 or PTGR3 | -